# Biosynthesis of cofactors - Pseudomyrmex gracilis (graceful twig ant)
KEGG pathway pgc01240
Organism: Pseudomyrmex gracilis (graceful twig ant) (Eukaryotes > Animals > Insects > Hymenoptera)
Derived from the reference map by orthology, which does not show that the pathway is active here.
Class: Pathway map

Adenine ribonucleotide biosynthesis, IMP => ADP,ATP (module M00049, complete in this genome):
(1) IMP => N6-(1,2-Dicarboxyethyl)-AMP. GTP + IMP + L-Aspartate <=> GDP + Orthophosphate + N6-(1,2-Dicarboxyethyl)-AMP (R01135, EC 6.3.4.4). Catalysed by adenylosuccinate synthase: Adss (109853474).
(2) N6-(1,2-Dicarboxyethyl)-AMP => AMP. N6-(1,2-Dicarboxyethyl)-AMP <=> Fumarate + AMP (R01083, EC 4.3.2.2). Catalysed by adenylosuccinate lyase: Adsl (109853061).
(3) AMP => ADP. ATP + AMP <=> 2 ADP (R00127, EC 2.7.4.3). Catalysed by adenylate kinase: 109855011, Ak1 (109855780); adenylate kinase: Ak6 (109860010); adenylate/nucleoside-diphosphate kinase: 109863208. Alternatively: Nucleoside triphosphate + AMP <=> NDP + ADP (R00333, EC 2.7.4.10). Catalysed by nucleoside-triphosphate--adenylate kinase: Ak3 (109856446).
(4) ADP => ATP. ATP + NDP <=> ADP + Nucleoside triphosphate (R00331, EC 2.7.4.6). Catalysed by nucleoside-diphosphate kinase: awd (109856800), nmdyn-D7 (109858208), 109858780; adenylate/nucleoside-diphosphate kinase: 109863208.

Pyrimidine ribonucleotide biosynthesis, UMP => UDP/UTP,CDP/CTP (module M00052, complete in this genome):
(1) UMP <=> UDP. ATP + UMP <=> ADP + UDP (R00158, EC 2.7.4.14). Catalysed by UMP-CMP kinase: Dak1 (109864250).
(2) UDP <=> UTP. ATP + UDP <=> ADP + UTP (R00156, EC 2.7.4.6). Catalysed by nucleoside-diphosphate kinase: awd, nmdyn-D7, 109858780; adenylate/nucleoside-diphosphate kinase: 109863208.
(3) UTP => CTP. ATP + UTP + Ammonia <=> ADP + Orthophosphate + CTP (R00571, EC 6.3.4.2). Catalysed by CTP synthase: Ctps (109855241). Alternatively: ATP + UTP + L-Glutamine + H2O <=> ADP + Orthophosphate + CTP + L-Glutamate (R00573, EC 6.3.4.2). Catalysed by CTP synthase: Ctps.
(4) CTP <=> CDP. ATP + CDP <=> ADP + CTP (R00570, EC 2.7.4.6). Catalysed by nucleoside-diphosphate kinase: awd, nmdyn-D7, 109858780; adenylate/nucleoside-diphosphate kinase: 109863208.

C1-unit interconversion, eukaryotes (module M00141, complete in this genome):
(1) Tetrahydrofolate => 5,10-Methylenetetrahydrofolate. 5,10-Methylenetetrahydrofolate + Glycine + H2O <=> Tetrahydrofolate + L-Serine (R00945, EC 2.1.2.1). Catalysed by glycine hydroxymethyltransferase: 109853090, 109853115.
(2) 5,10-Methylenetetrahydrofolate <=> 5,10-Methenyltetrahydrofolate. 5,10-Methylenetetrahydrofolate + NADP+ <=> 5,10-Methenyltetrahydrofolate + NADPH (R01220, EC 1.5.1.5). Catalysed by methylenetetrahydrofolate dehydrogenase (NADP+) / methenyltetrahydrofolate cyclohydrolase / formyltetrahydrofolate synthetase: pug (109852088). Alternatively: 5,10-Methylenetetrahydrofolate + NAD+ <=> 5,10-Methenyltetrahydrofolate + NADH (R01218, EC 1.5.1.15). Catalysed by methylenetetrahydrofolate dehydrogenase(NAD+) / 5,10-methenyltetrahydrofolate cyclohydrolase: Nmdmc (109854289).
(3) 5,10-Methenyltetrahydrofolate <=> 10-Formyltetrahydrofolate. 5,10-Methenyltetrahydrofolate + H2O <=> 10-Formyltetrahydrofolate + H+ (R01655, EC 3.5.4.9). Catalysed by methylenetetrahydrofolate dehydrogenase (NADP+) / methenyltetrahydrofolate cyclohydrolase / formyltetrahydrofolate synthetase: pug; methylenetetrahydrofolate dehydrogenase(NAD+) / 5,10-methenyltetrahydrofolate cyclohydrolase: Nmdmc.
(4) 10-Formyltetrahydrofolate => Tetrahydrofolate. Tetrahydrofolate + Formate + ATP <=> ADP + Orthophosphate + 10-Formyltetrahydrofolate (R00943, EC 6.3.4.3). Catalysed by methylenetetrahydrofolate dehydrogenase (NADP+) / methenyltetrahydrofolate cyclohydrolase / formyltetrahydrofolate synthetase: pug.

Coenzyme A biosynthesis, pantothenate => CoA (module M00120, complete in this genome):
(1) Pantothenate => D-4'-Phosphopantothenate. ATP + Pantothenate <=> ADP + D-4'-Phosphopantothenate (R03018, EC 2.7.1.33). Catalysed by type II pantothenate kinase: fbl (109852323).
(2) D-4'-Phosphopantothenate => (R)-4'-Phosphopantothenoyl-L-cysteine. ATP + D-4'-Phosphopantothenate + L-Cysteine <=> AMP + Diphosphate + (R)-4'-Phosphopantothenoyl-L-cysteine (R04230, EC 6.3.2.51). Catalysed by phosphopantothenate---cysteine ligase (ATP): Ppcs (109858729).
(3) (R)-4'-Phosphopantothenoyl-L-cysteine => Pantetheine 4'-phosphate. (R)-4'-Phosphopantothenoyl-L-cysteine <=> Pantetheine 4'-phosphate + CO2 (R03269, EC 4.1.1.36). Catalysed by phosphopantothenoylcysteine decarboxylase: Ppcdc (109861125).
(4) Pantetheine 4'-phosphate => Dephospho-CoA. ATP + Pantetheine 4'-phosphate <=> Diphosphate + Dephospho-CoA (R03035, EC 2.7.7.3). Catalysed by phosphopantetheine adenylyltransferase / dephospho-CoA kinase: Ppat-Dpck (109853663).
(5) Dephospho-CoA => CoA. ATP + Dephospho-CoA <=> ADP + CoA (R00130, EC 2.7.1.24). Catalysed by phosphopantetheine adenylyltransferase / dephospho-CoA kinase: Ppat-Dpck.

Molybdenum cofactor biosynthesis, GTP => molybdenum cofactor (module M00880, complete in this genome):
(1) GTP => (8S)-3',8-Cyclo-7,8-dihydroguanosine 5'-triphosphate. GTP + S-Adenosyl-L-methionine + Reduced acceptor <=> (8S)-3',8-Cyclo-7,8-dihydroguanosine 5'-triphosphate + 5'-Deoxyadenosine + L-Methionine + Acceptor (R09394, EC 4.1.99.22). Catalysed by GTP 3',8-cyclase / cyclic pyranopterin monophosphate synthase: Mocs1 (109857985).
(2) (8S)-3',8-Cyclo-7,8-dihydroguanosine 5'-triphosphate => Precursor Z. (8S)-3',8-Cyclo-7,8-dihydroguanosine 5'-triphosphate + H2O <=> Precursor Z + Diphosphate (R11372, EC 4.6.1.17). Catalysed by GTP 3',8-cyclase / cyclic pyranopterin monophosphate synthase: Mocs1.
(3) Precursor Z => Molybdopterin. Precursor Z + 2 Thiocarboxy-[sulfur-carrier protein] <=> Molybdopterin + 2 Sulfur-carrier protein (R09395, EC 2.8.1.12). Catalysed by molybdopterin synthase catalytic subunit: Mocs2B (109855498).
(4) Molybdopterin => Adenylated molybdopterin. ATP + Molybdopterin <=> Diphosphate + Adenylated molybdopterin (R09726, EC 2.7.7.75). Catalysed by gephyrin: cin (109853407).
(5) Adenylated molybdopterin => Molybdoenzyme molybdenum cofactor. Adenylated molybdopterin + Molybdate <=> Molybdoenzyme molybdenum cofactor + AMP + H2O (R09735, EC 2.10.1.1). Catalysed by gephyrin: cin.

Lipoic acid biosynthesis, animals and bacteria, octanoyl-ACP => dihydrolipoyl-H => dihydrolipoyl-E2 (module M00883, complete in this genome):
(1) Octanoyl-[acp] => [Glycine cleavage system H]-N6-octanoyl-L-lysine. Octanoyl-[acp] + Glycine cleavage system H <=> [Glycine cleavage system H]-N6-octanoyl-L-lysine + Acyl-carrier protein (R12428, EC 2.3.1.181). Catalysed by lipoyl(octanoyl) transferase 2: Lipt2 (109863852).
(2) [Glycine cleavage system H]-N6-octanoyl-L-lysine => Dihydrolipoylprotein. [Glycine cleavage system H]-N6-octanoyl-L-lysine + [Fe-S] cluster scaffold protein carrying a [4Fe-4S]2+ cluster + 2 S-Adenosyl-L-methionine + 2 Reduced [2Fe-2S] ferredoxin + 8 H+ <=> Dihydrolipoylprotein + [Fe-S] cluster scaffold protein + 2 Hydrogen sulfide + 4 Fe2+ + 2 L-Methionine + 2 5'-Deoxyadenosine + 2 Oxidized [2Fe-2S] ferredoxin (R12424, EC 2.8.1.8). Catalysed by lipoyl synthase: Las (109855991).
(3) Dihydrolipoylprotein => Enzyme N6-(dihydrolipoyl)lysine. Dihydrolipoylprotein + Lipoyl-carrier protein E2 <=> Glycine cleavage system H + Enzyme N6-(dihydrolipoyl)lysine (R12432, EC 2.3.1.204). Catalysed by lipoyltransferase 1: Lipt1 (109859217).

Glutathione biosynthesis, glutamate => glutathione (module M00118, complete in this genome):
(1) L-Glutamate => gamma-L-Glutamyl-L-cysteine. ATP + L-Glutamate + L-Cysteine <=> ADP + Orthophosphate + gamma-L-Glutamyl-L-cysteine (R00894, EC 6.3.2.2). Catalysed by glutamate---cysteine ligase catalytic subunit: Gclc (109863586); glutamate---cysteine ligase regulatory subunit: Gclm (109855411).
(2) gamma-L-Glutamyl-L-cysteine => Glutathione. ATP + gamma-L-Glutamyl-L-cysteine + Glycine <=> ADP + Orthophosphate + Glutathione (R00497, EC 6.3.2.3). Catalysed by glutathione synthase: 109856668, 109864213.

Heme biosynthesis, plants and bacteria, glutamate => heme (module M00121, partly present):
(1) L-Glutamate => L-Glutamyl-tRNA(Glu). tRNA(Glu) + L-Glutamate + ATP <=> L-Glutamyl-tRNA(Glu) + Diphosphate + AMP (R05578, EC 6.1.1.17). Catalysed by glutamyl-tRNA synthetase: GluRS-m (109863353); bifunctional glutamyl/prolyl-tRNA synthetase: GluProRS (109852273).
(2) L-Glutamyl-tRNA(Glu) => (S)-4-Amino-5-oxopentanoate. Reaction R04109. No gene is listed for this step.
(3) (S)-4-Amino-5-oxopentanoate => 5-Aminolevulinate. Reaction R02272. No gene is listed for this step.
(4) 5-Aminolevulinate => Porphobilinogen. Reaction R00036. No gene is listed for this step.
(5) Porphobilinogen => Hydroxymethylbilane. 4 Porphobilinogen + H2O <=> Hydroxymethylbilane + 4 Ammonia (R00084, EC 2.5.1.61). Catalysed by hydroxymethylbilane synthase: l(3)02640 (109857973).
(6) Hydroxymethylbilane => Uroporphyrinogen III. Hydroxymethylbilane <=> Uroporphyrinogen III + H2O (R03165, EC 4.2.1.75). Catalysed by uroporphyrinogen-III synthase: Uros1 (109855561).
(7) Uroporphyrinogen III => Coproporphyrinogen III. Uroporphyrinogen III <=> Coproporphyrinogen III + 4 CO2 (R03197, EC 4.1.1.37). Catalysed by uroporphyrinogen decarboxylase: Urod (109861459).
(8) Coproporphyrinogen III => Protoporphyrinogen IX. Coproporphyrinogen III + Oxygen <=> Protoporphyrinogen IX + 2 CO2 + 2 H2O (R03220, EC 1.3.3.3). Catalysed by coproporphyrinogen III oxidase: Coprox (109856988).
(9) Protoporphyrinogen IX => Protoporphyrin. Protoporphyrinogen IX + 3 Oxygen <=> Protoporphyrin + 3 Hydrogen peroxide (R03222, EC 1.3.3.4). Catalysed by protoporphyrinogen/coproporphyrinogen III oxidase: Ppox (109863379).
(10) Protoporphyrin => Heme. Protoporphyrin + Fe2+ <=> Heme + 2 H+ (R00310, EC 4.98.1.1). Catalysed by protoporphyrin/coproporphyrin ferrochelatase: FeCH (109859653).

Ubiquinone biosynthesis, eukaryotes, 4-hydroxybenzoate + polyprenyl-PP => ubiquinone (module M00128, partly present):
(1) 4-Hydroxybenzoate + all-trans-Polyprenyl diphosphate => 4-Hydroxy-3-polyprenylbenzoate. all-trans-Polyprenyl diphosphate + 4-Hydroxybenzoate <=> 4-Hydroxy-3-polyprenylbenzoate + Diphosphate (R05000, EC 2.5.1.39). Catalysed by 4-hydroxybenzoate polyprenyltransferase: Coq2 (109864247).
(2) 4-Hydroxy-3-polyprenylbenzoate => 3,4-Dihydroxy-5-polyprenylbenzoate. 4-Hydroxy-3-polyprenylbenzoate + 2 Reduced [2Fe-2S] ferredoxin + Oxygen + 2 H+ <=> 3,4-Dihydroxy-5-polyprenylbenzoate + 2 Oxidized [2Fe-2S] ferredoxin + H2O (R08770, EC 1.14.15.45). Catalysed by 4-hydroxy-3-polyprenylbenzoate 5-hydroxylase / 2-methoxy-6-polyprenylphenol 4-hydroxylase: Coq6 (109856796).
(3) 3,4-Dihydroxy-5-polyprenylbenzoate => 3-Methoxy-4-hydroxy-5-polyprenylbenzoate. 3,4-Dihydroxy-5-polyprenylbenzoate + S-Adenosyl-L-methionine <=> 3-Methoxy-4-hydroxy-5-polyprenylbenzoate + S-Adenosyl-L-homocysteine (R08771, EC 2.1.1.114). Catalysed by polyprenyldihydroxybenzoate methyltransferase / 3-demethylubiquinol 3-O-methyltransferase: Coq3 (109852748).
(4) 3-Methoxy-4-hydroxy-5-polyprenylbenzoate => 2-Polyprenyl-6-methoxyphenol. Reaction R08772. No gene is listed for this step.
(5) 2-Polyprenyl-6-methoxyphenol => 2-Methoxy-6-all-trans-polyprenyl-1,4-benzoquinol. 2-Polyprenyl-6-methoxyphenol + 2 Reduced [2Fe-2S] ferredoxin + Oxygen + 2 H+ <=> 2-Methoxy-6-all-trans-polyprenyl-1,4-benzoquinol + 2 Oxidized [2Fe-2S] ferredoxin + H2O (R13426, EC 1.14.15.46). Catalysed by 4-hydroxy-3-polyprenylbenzoate 5-hydroxylase / 2-methoxy-6-polyprenylphenol 4-hydroxylase: Coq6.
(6) 2-Methoxy-6-all-trans-polyprenyl-1,4-benzoquinol => 5-Methoxy-2-methyl-3-(all-trans-polyprenyl)benzene-1,4-diol. S-Adenosyl-L-methionine + 2-Methoxy-6-all-trans-polyprenyl-1,4-benzoquinol <=> S-Adenosyl-L-homocysteine + 5-Methoxy-2-methyl-3-(all-trans-polyprenyl)benzene-1,4-diol (R09737, EC 2.1.1.201). Catalysed by 2-methoxy-6-polyprenyl-1,4-benzoquinol methylase: Coq5 (109853484).
(7) 5-Methoxy-2-methyl-3-(all-trans-polyprenyl)benzene-1,4-diol => 2-Polyprenyl-3-methyl-6-methoxy-1,4-benzoquinone. Reaction R13456. No gene is listed for this step.
(8) 2-Polyprenyl-3-methyl-6-methoxy-1,4-benzoquinone => 2-Polyprenyl-3-methyl-5-hydroxy-6-methoxy-1,4-benzoquinone. 2-Polyprenyl-3-methyl-6-methoxy-1,4-benzoquinone + NADH + Oxygen <=> 2-Polyprenyl-3-methyl-5-hydroxy-6-methoxy-1,4-benzoquinone + NAD+ + H2O (R13408, EC 1.14.13.253). Catalysed by 3-demethoxyubiquinone 3-hydroxylase (NADH): Coq7 (109854137).
(9) 2-Polyprenyl-3-methyl-5-hydroxy-6-methoxy-1,4-benzoquinone => Ubiquinone. 2-Polyprenyl-3-methyl-5-hydroxy-6-methoxy-1,4-benzoquinone + S-Adenosyl-L-methionine <=> Ubiquinone + S-Adenosyl-L-homocysteine (R08781, EC 2.1.1.64). Catalysed by polyprenyldihydroxybenzoate methyltransferase / 3-demethylubiquinol 3-O-methyltransferase: Coq3.

De novo pyrimidine biosynthesis, glutamine (+ PRPP) => UMP (module M00051, partly present):
(1) L-Glutamine => Carbamoyl phosphate. 2 ATP + L-Glutamine + HCO3- + H2O <=> 2 ADP + Orthophosphate + L-Glutamate + Carbamoyl phosphate (R00575, EC 6.3.5.5). Catalysed by carbamoyl-phosphate synthase / aspartate carbamoyltransferase / dihydroorotase: rudimentary (109855546).
(2) Carbamoyl phosphate => N-Carbamoyl-L-aspartate. Carbamoyl phosphate + L-Aspartate <=> Orthophosphate + N-Carbamoyl-L-aspartate (R01397, EC 2.1.3.2). Catalysed by carbamoyl-phosphate synthase / aspartate carbamoyltransferase / dihydroorotase: rudimentary.
(3) N-Carbamoyl-L-aspartate => (S)-Dihydroorotate. (S)-Dihydroorotate + H2O <=> N-Carbamoyl-L-aspartate (R01993, EC 3.5.2.3). Catalysed by carbamoyl-phosphate synthase / aspartate carbamoyltransferase / dihydroorotase: rudimentary.
(4) (S)-Dihydroorotate => Orotate. (S)-Dihydroorotate + Quinone <=> Orotate + Hydroquinone (R01868, EC 1.3.5.2). Catalysed by dihydroorotate dehydrogenase: Dhod (109861675).
(5) Orotate + 5-Phospho-alpha-D-ribose 1-diphosphate => Orotidine 5'-phosphate. Orotidine 5'-phosphate + Diphosphate <=> Orotate + 5-Phospho-alpha-D-ribose 1-diphosphate (R01870, EC 2.4.2.10). Catalysed by uridine monophosphate synthetase: r-l (109859898).
(6) Orotidine 5'-phosphate => UMP. Orotidine 5'-phosphate <=> UMP + CO2 (R00965, EC 4.1.1.23). Catalysed by uridine monophosphate synthetase: r-l.

Ascorbate biosynthesis, animals, glucose-1P => ascorbate (module M00129, partly present):
(1) D-Glucose 1-phosphate => UDP-glucose. UTP + D-Glucose 1-phosphate <=> Diphosphate + UDP-glucose (R00289, EC 2.7.7.9). Catalysed by UTP--glucose-1-phosphate uridylyltransferase: UGP (109863054).
(2) UDP-glucose => UDP-glucuronate. UDP-glucose + H2O + 2 NAD+ <=> UDP-glucuronate + 2 NADH + 2 H+ (R00286, EC 1.1.1.22). Catalysed by UDPglucose 6-dehydrogenase: sgl (109857804).
(3) UDP-glucuronate => beta-D-Glucuronoside. UDP-glucuronate + ROH <=> UDP + beta-D-Glucuronoside (R01383, EC 2.4.1.17). Catalysed by glucuronosyltransferase: 109854100, 109854339, 109854851, 109855231, 109857356, 109857806, 109859296, 109863956, 109863961, 109864011.
(4) beta-D-Glucuronoside => D-Glucuronate. H2O + beta-D-Glucuronoside <=> D-Glucuronate + Alcohol (R01478, EC 3.2.1.31). Catalysed by beta-glucuronidase: 109852345.
(5) D-Glucuronate => L-Gulonate. L-Gulonate + NADP+ <=> D-Glucuronate + NADPH + H+ (R01481, EC 1.1.1.2). Catalysed by alcohol dehydrogenase (NADP+): 109853489, 109854427.
(6) L-Gulonate => L-Gulono-1,4-lactone. Reaction R02933. No gene is listed for this step.
(7) L-Gulono-1,4-lactone => Ascorbate. Reaction R03184 then R00647 or R10053. No gene is listed for this step.

Heme biosynthesis, bacteria, glutamyl-tRNA => coproporphyrin III => heme (module M00926, partly present):
(1) L-Glutamyl-tRNA(Glu) => (S)-4-Amino-5-oxopentanoate. Reaction R04109. No gene is listed for this step.
(2) (S)-4-Amino-5-oxopentanoate => 5-Aminolevulinate. Reaction R02272. No gene is listed for this step.
(3) 5-Aminolevulinate => Porphobilinogen. Reaction R00036. No gene is listed for this step.
(4) Porphobilinogen => Hydroxymethylbilane. Reaction R00084 (l(3)02640), as in step 5 of module M00121.
(5) Hydroxymethylbilane => Uroporphyrinogen III. Reaction R03165 (Uros1), as in step 6 of module M00121.
(6) Uroporphyrinogen III => Coproporphyrinogen III. Reaction R03197 (Urod), as in step 7 of module M00121.
(7) Coproporphyrinogen III => Coproporphyrin III. Coproporphyrinogen III + 3 Oxygen <=> Coproporphyrin III + 3 Hydrogen peroxide (R04178, EC 1.3.3.15). Catalysed by protoporphyrinogen/coproporphyrinogen III oxidase: Ppox.
(8) Coproporphyrin III => Fe-coproporphyrin III. Fe-coproporphyrin III + 2 H+ <=> Coproporphyrin III + Fe2+ (R11329, EC 4.99.1.9). Catalysed by protoporphyrin/coproporphyrin ferrochelatase: FeCH.
(9) Fe-coproporphyrin III => Heme. Reaction R11522. No gene is listed for this step.

NAD biosynthesis, tryptophan => quinolinate => NAD (module M00912, partly present):
(1) L-Tryptophan => L-Formylkynurenine. L-Tryptophan + Oxygen <=> L-Formylkynurenine (R00678, EC 1.13.11.11). Catalysed by tryptophan 2,3-dioxygenase: vermilion (109851727).
(2) L-Formylkynurenine => L-Kynurenine. L-Formylkynurenine + H2O <=> Formate + L-Kynurenine (R01959, EC 3.5.1.9). Catalysed by arylformamidase: KFase (109861581).
(3) L-Kynurenine => 3-Hydroxy-L-kynurenine. L-Kynurenine + Oxygen + NADPH + H+ <=> 3-Hydroxy-L-kynurenine + NADP+ + H2O (R01960, EC 1.14.13.9). Catalysed by kynurenine 3-monooxygenase: cn (109856759).
(4) 3-Hydroxy-L-kynurenine => 3-Hydroxyanthranilate. Reaction R02668. No gene is listed for this step.
(5) 3-Hydroxyanthranilate => 2-Amino-3-carboxymuconate semialdehyde. Reaction R02665. No gene is listed for this step.
(6) 2-Amino-3-carboxymuconate semialdehyde => Quinolinate. Quinolinate + H2O <=> 2-Amino-3-carboxymuconate semialdehyde (R04293). Non-enzymatic.
(7) Quinolinate => Nicotinate D-ribonucleotide. Reaction R03348. No gene is listed for this step.
(8) Nicotinate D-ribonucleotide => Deamino-NAD+. ATP + Nicotinate D-ribonucleotide <=> Diphosphate + Deamino-NAD+ (R03005, EC 2.7.7.1, 2.7.7.18). Catalysed by nicotinamide mononucleotide adenylyltransferase: Nmnat (109857659).
(9) Deamino-NAD+ => NAD+. ATP + Deamino-NAD+ + L-Glutamine + H2O <=> AMP + Diphosphate + NAD+ + L-Glutamate (R00257, EC 6.3.5.1). Catalysed by NAD+ synthase (glutamine-hydrolysing): Nadsyn (109852067).

Lipoic acid biosynthesis, plants and bacteria, octanoyl-ACP => dihydrolipoyl-E2/H (module M00881, partly present):
(1) Octanoyl-[acp] => [Lipoyl-carrier protein E2]-N6-octanoyl-L-lysine. Octanoyl-[acp] + Lipoyl-carrier protein E2 <=> [Lipoyl-carrier protein E2]-N6-octanoyl-L-lysine + Acyl-carrier protein (R12427, EC 2.3.1.181). Catalysed by lipoyltransferase 1: Lipt1.
(2) [Lipoyl-carrier protein E2]-N6-octanoyl-L-lysine => Enzyme N6-(dihydrolipoyl)lysine. [Lipoyl-carrier protein E2]-N6-octanoyl-L-lysine + [Fe-S] cluster scaffold protein carrying a [4Fe-4S]2+ cluster + 2 S-Adenosyl-L-methionine + 2 Reduced [2Fe-2S] ferredoxin + 8 H+ <=> Enzyme N6-(dihydrolipoyl)lysine + [Fe-S] cluster scaffold protein + 2 Hydrogen sulfide + 4 Fe2+ + 2 L-Methionine + 2 5'-Deoxyadenosine + 2 Oxidized [2Fe-2S] ferredoxin (R12423, EC 2.8.1.8). Catalysed by lipoyl synthase: Las.
(3) From the substrate of step 1: Octanoyl-[acp] => [Glycine cleavage system H]-N6-octanoyl-L-lysine. Reaction R12428 (Lipt2), as in step 1 of module M00883.
(4) [Glycine cleavage system H]-N6-octanoyl-L-lysine => Dihydrolipoylprotein. Reaction R12424 (Las), as in step 2 of module M00883.

Further reactions:
Malonyl-[acp] methyl ester => 3-Ketoglutaryl-[acp] methyl ester. Malonyl-[acp] methyl ester + Malonyl-[acyl-carrier protein] <=> 3-Ketoglutaryl-[acp] methyl ester + CO2 + Acyl-carrier protein (R10115, EC 2.3.1.179). Catalysed by 3-oxoacyl-[acyl-carrier-protein] synthase II: 109859308, 109862163, 109862387, 109862691.
Glutaryl-[acp] methyl ester => 3-Ketopimeloyl-[acp] methyl ester. Glutaryl-[acp] methyl ester + Malonyl-[acyl-carrier protein] <=> 3-Ketopimeloyl-[acp] methyl ester + CO2 + Acyl-carrier protein (R10119, EC 2.3.1.179). Catalysed by 3-oxoacyl-[acyl-carrier-protein] synthase II: 109859308, 109862163, 109862387, 109862691.
Riboflavin => FMN. ATP + Riboflavin <=> ADP + FMN (R00549, EC 2.7.1.26). Catalysed by riboflavin kinase: Rfk (109858697).
FMN => FAD. ATP + FMN <=> Diphosphate + FAD (R00161, EC 2.7.7.2). Catalysed by FAD synthetase: 109852122, 109860809.
5-Methoxy-2-methyl-3-(all-trans-polyprenyl)benzene-1,4-diol => 3-Demethylubiquinol. 5-Methoxy-2-methyl-3-(all-trans-polyprenyl)benzene-1,4-diol + Reduced acceptor + Oxygen <=> 3-Demethylubiquinol + Acceptor + H2O (R12067, EC 1.14.99.60). Catalysed by 3-demethoxyubiquinol 3-hydroxylase: Coq7.
Cob(II)yrinate a,c diamide => Adenosyl cobyrinate a,c diamide. 2 ATP + 2 Cob(II)yrinate a,c diamide + [Reduced NADPH---hemoprotein reductase] <=> 2 Triphosphate + 2 Adenosyl cobyrinate a,c diamide + [Oxidized NADPH---hemoprotein reductase] (R12184, EC 2.5.1.17). Catalysed by cob(I)alamin adenosyltransferase: 109860508.
D-Fructose 6-phosphate => D-Mannose 6-phosphate. D-Mannose 6-phosphate <=> D-Fructose 6-phosphate (R00772, EC 5.3.1.8). Catalysed by mannose-6-phosphate isomerase: Mpi (109863188).
D-Mannose 6-phosphate <=> D-Mannose 1-phosphate (R01818, EC 5.4.2.8). Catalysed by phosphomannomutase: Pmm2 (109858428).
D-Mannose 1-phosphate => GDP-mannose. GTP + D-Mannose 1-phosphate <=> Diphosphate + GDP-mannose (R00885, EC 2.7.7.13). Catalysed by mannose-1-phosphate guanylyltransferase: Gmppa (109858716), Gmppb (109858812).
Glycine => 5-Aminolevulinate. Succinyl-CoA + Glycine <=> 5-Aminolevulinate + CoA + CO2 (R00830, EC 2.3.1.37). Catalysed by 5-aminolevulinate synthase: Alas (109852265).
Dihydropteroate => Dihydrofolate. ATP + Dihydropteroate + L-Glutamate <=> ADP + Orthophosphate + Dihydrofolate (R02237, EC 6.3.2.17). Catalysed by folylpolyglutamate synthase: Fpgs1 (109862471).
Dihydrofolate <=> Tetrahydrofolate. Tetrahydrofolate + NAD+ <=> Dihydrofolate + NADH + H+ (R00936, EC 1.5.1.3). Catalysed by dihydrofolate reductase: Dhfr (109855091).
Dihydrofolate <=> Tetrahydrofolate. Tetrahydrofolate + NADP+ <=> Dihydrofolate + NADPH + H+ (R00939, EC 1.5.1.3). Catalysed by dihydrofolate reductase: Dhfr.
2-Oxo-3-hydroxy-4-phosphobutanoate <=> O-Phospho-4-hydroxy-L-threonine. O-Phospho-4-hydroxy-L-threonine + 2-Oxoglutarate <=> 2-Oxo-3-hydroxy-4-phosphobutanoate + L-Glutamate (R05085, EC 2.6.1.52). Catalysed by phosphoserine aminotransferase: 109854030.
Pyridoxine phosphate => Pyridoxal phosphate. Pyridoxine phosphate + Oxygen <=> Hydrogen peroxide + Pyridoxal phosphate (R00278, EC 1.4.3.5). Catalysed by pyridoxamine 5'-phosphate oxidase: 109860144.
Thiamin monophosphate => Thiamine. Thiamin monophosphate + H2O <=> Thiamine + Orthophosphate (R02135, EC 3.1.3.1). Catalysed by alkaline phosphatase: Alp12 (109854921), 109855490, 109858527.
Thiamine => Thiamin diphosphate. ATP + Thiamine <=> AMP + Thiamin diphosphate (R00619, EC 2.7.6.2). Catalysed by thiamine pyrophosphokinase: 109856715.
L-Valine <=> 3-Methyl-2-oxobutanoic acid. L-Valine + 2-Oxoglutarate <=> 3-Methyl-2-oxobutanoic acid + L-Glutamate (R01214, EC 2.6.1.42). Catalysed by branched-chain amino acid aminotransferase: Bcat (109853236).
3-Aminopropanal => beta-Alanine. 3-Aminopropanal + NAD+ + H2O <=> beta-Alanine + NADH + H+ (R00904, EC 1.2.1.3). Catalysed by aldehyde dehydrogenase (NAD+): 109852853, Aldh (109863680).
7,8-Dihydroneopterin 3'-triphosphate => 7,8-Dihydroneopterin. 7,8-Dihydroneopterin 3'-triphosphate + 3 H2O <=> 7,8-Dihydroneopterin + 3 Orthophosphate (R04620, EC 3.1.3.1). Catalysed by alkaline phosphatase: Alp12, 109855490, 109858527.
Phylloquinol => Vitamin K1 epoxide. Gla protein + Vitamin K1 epoxide + H2O <=> Gla protein precursor + Phylloquinol + CO2 + Oxygen (R05144, EC 4.1.1.90). Catalysed by vitamin K-dependent gamma-carboxylase: GC (109860098).
Vitamin K1 epoxide => Phylloquinone. Phylloquinone + Oxidized dithiothreitol + H2O <=> Vitamin K1 epoxide + Dithiothreitol (R03511, EC 1.17.4.4). Catalysed by vitamin-K-epoxide reductase (warfarin-sensitive): Vkor (109856097).
Heme => Heme O. Heme + H2O + trans,trans-Farnesyl diphosphate <=> Heme O + Diphosphate (R07411, EC 2.5.1.141). Catalysed by heme o synthase: Cox10 (109858439).
Heme O => Heme A. Heme O + H2O + 2 Acceptor <=> Heme A + 2 Reduced acceptor (R07412, EC 1.17.99.9). Catalysed by heme a synthase: 109853208.
GTP => 7,8-Dihydroneopterin 3'-triphosphate. GTP + H2O <=> 7,8-Dihydroneopterin 3'-triphosphate + Formate (R00424, EC 3.5.4.16). Catalysed by GTP cyclohydrolase IA: Pu (109863446).
7,8-Dihydroneopterin 3'-triphosphate => 6-Pyruvoyltetrahydropterin. 7,8-Dihydroneopterin 3'-triphosphate <=> 6-Pyruvoyltetrahydropterin + Triphosphate (R04286, EC 4.2.3.12). Catalysed by 6-pyruvoyltetrahydropterin/6-carboxytetrahydropterin synthase: purple (109858947).
6-Pyruvoyltetrahydropterin => Tetrahydrobiopterin. Tetrahydrobiopterin + 2 NADP+ <=> 6-Pyruvoyltetrahydropterin + 2 NADPH + 2 H+ (R08208, EC 1.1.1.153). Catalysed by sepiapterin reductase: Sptr (109853970).
Menaquinol => 2,3-Epoxymenaquinone. 2,3-Epoxymenaquinone + Gla protein + H2O <=> Menaquinol + Gla protein precursor + CO2 + Oxygen (R09991, EC 4.1.1.90). Catalysed by vitamin K-dependent gamma-carboxylase: GC.
2,3-Epoxymenaquinone => Menaquinone. 2,3-Epoxymenaquinone + Dithiothreitol <=> Menaquinone + Oxidized dithiothreitol + H2O (R09992, EC 1.17.4.4). Catalysed by vitamin-K-epoxide reductase (warfarin-sensitive): Vkor.
NAD+ => NADP+. ATP + NAD+ <=> ADP + NADP+ (R00104, EC 2.7.1.23). Catalysed by NAD+ kinase: 109854919, Nadk2 (109856110), 109861281.
Dihydrofolate <=> Folate. Dihydrofolate + NAD+ <=> Folate + NADH + H+ (R02235, EC 1.5.1.3). Catalysed by dihydrofolate reductase: Dhfr.
Folate => Tetrahydrofolate. Tetrahydrofolate + 2 NAD+ <=> Folate + 2 NADH + 2 H+ (R00937, EC 1.5.1.3). Catalysed by dihydrofolate reductase: Dhfr.
Tetrahydrofolate <=> THF-L-glutamate. ATP + Tetrahydrofolate + L-Glutamate <=> ADP + Orthophosphate + THF-L-glutamate (R00942, EC 6.3.2.17). Catalysed by folylpolyglutamate synthase: Fpgs1.
Folate => Tetrahydrofolate. Tetrahydrofolate + 2 NADP+ <=> Folate + 2 NADPH + 2 H+ (R00940, EC 1.5.1.3). Catalysed by dihydrofolate reductase: Dhfr.
Dihydrofolate <=> Folate. Dihydrofolate + NADP+ <=> Folate + NADPH + H+ (R02236, EC 1.5.1.3). Catalysed by dihydrofolate reductase: Dhfr.
Enzyme N6-(dihydrolipoyl)lysine <=> Enzyme N6-(lipoyl)lysine. Enzyme N6-(dihydrolipoyl)lysine + NAD+ <=> Enzyme N6-(lipoyl)lysine + NADH + H+ (R07618, EC 1.8.1.4). Catalysed by dihydrolipoyl dehydrogenase: 109851652.
Pyridoxal <=> Pyridoxal phosphate. Pyridoxal phosphate + H2O <=> Pyridoxal + Orthophosphate (R00173, EC 3.1.3.74). Catalysed by pyridoxal phosphate phosphatase PHOSPHO2: 109853991.
Pyridoxal <=> Pyridoxal phosphate. ATP + Pyridoxal <=> ADP + Pyridoxal phosphate (R00174, EC 2.7.1.35). Catalysed by pyridoxine kinase: Pdxk (109851944).
L-Methionine => S-Adenosyl-L-methionine. Orthophosphate + Diphosphate + S-Adenosyl-L-methionine <=> ATP + L-Methionine + H2O (R00177, EC 2.5.1.6). Catalysed by S-adenosylmethionine synthetase: Sam-S (109851975).
Nicotinate => Nicotinate D-ribonucleotide. Nicotinate D-ribonucleotide + Diphosphate + ADP + Orthophosphate <=> Nicotinate + 5-Phospho-alpha-D-ribose 1-diphosphate + ATP + H2O + H+ (R01724, EC 6.3.4.21). Catalysed by nicotinate phosphoribosyltransferase: Naprt (109851682).
Cob(I)alamin => Cobamide coenzyme. ATP + Cob(I)alamin <=> Triphosphate + Cobamide coenzyme (R01492, EC 2.5.1.17). Catalysed by cob(I)alamin adenosyltransferase: 109860508.
Pyridoxine <=> Pyridoxine phosphate. ATP + Pyridoxine <=> ADP + Pyridoxine phosphate (R01909, EC 2.7.1.35). Catalysed by pyridoxine kinase: Pdxk.
Pyridoxine <=> Pyridoxine phosphate. Pyridoxine + Orthophosphate <=> Pyridoxine phosphate + H2O (R01911, EC 3.1.3.74). Catalysed by pyridoxal phosphate phosphatase PHOSPHO2: 109853991.
Retinol <=> Retinal. Retinol + NAD+ <=> Retinal + NADH + H+ (R02124, EC 1.1.1.105). Catalysed by all-trans-retinol dehydrogenase (NAD+): firl (109851918), 109857519, 109857523, 109857529, 109864019, 109864020, 109864083, 109864171.
3-(4-Hydroxyphenyl)pyruvate => Homogentisate. 3-(4-Hydroxyphenyl)pyruvate + Oxygen <=> Homogentisate + CO2 (R02521, EC 1.13.11.27). Catalysed by 4-hydroxyphenylpyruvate dioxygenase: Hpd (109857600).
L-Cysteine => [Enzyme]-S-sulfanylcysteine. [Enzyme]-cysteine + L-Cysteine <=> [Enzyme]-S-sulfanylcysteine + L-Alanine (R07460, EC 2.8.1.7). Catalysed by cysteine desulfurase: Nfs1 (109852824).
Retinol <=> Retinal. Retinol + NADP+ <=> Retinal + NADPH + H+ (R08379, EC 1.1.1.300). Catalysed by retinol dehydrogenase 11: 109857489; retinol dehydrogenase 12: 109852106, 109854255, 109857490; retinol dehydrogenase 13: 109859409.
7,8-Dihydrobiopterin => Tetrahydrobiopterin. Tetrahydrobiopterin + NADP+ <=> 7,8-Dihydrobiopterin + NADPH + H+ (R11765, EC 1.5.1.3). Catalysed by dihydrofolate reductase: Dhfr.
THF-polyglutamate <=> THF-polyglutamate. ATP + THF-polyglutamate(n) + L-Glutamate <=> ADP + Orthophosphate + THF-polyglutamate(n+1) (R04241, EC 6.3.2.17). Catalysed by folylpolyglutamate synthase: Fpgs1.
THF-polyglutamate => Tetrahydrofolate. THF-polyglutamate + (n-1) H2O <=> Tetrahydrofolate + (n-1) L-Glutamate (R04242, EC 3.4.19.9). Catalysed by gamma-glutamyl hydrolase: 109851946.

Modules complete in this genome:
Adenine ribonucleotide biosynthesis, IMP => ADP,ATP (M00049)
Pyrimidine ribonucleotide biosynthesis, UMP => UDP/UTP,CDP/CTP (M00052)
C1-unit interconversion, eukaryotes (M00141)
Glutathione biosynthesis, glutamate => glutathione (M00118)
Coenzyme A biosynthesis, pantothenate => CoA (M00120)
Tetrahydrobiopterin biosynthesis, GTP => BH4 (M00842)
Lipoic acid biosynthesis, eukaryotes, octanoyl-ACP => dihydrolipoyl-H (M00882)
Lipoic acid biosynthesis, animals and bacteria, octanoyl-ACP => dihydrolipoyl-H => dihydrolipoyl-E2 (M00883)
Molybdenum cofactor biosynthesis, GTP => molybdenum cofactor (M00880)
